Model Exported from COBRA Toolbox (chan-csu/Reinforcement_Learning_Modeling): Cofactor and Prosthetic Group Biosynthesis (part 1 of 2)
Organism: Escherichia coli str. K-12 substr. MG1655
219 reactions and 179 genes.

1. Acyl-carrier protein synthase (ACPS1), EC 2.7.8.7
   Apoprotein + CoA => Acyl carrier protein + H+ + Adenosine 3',5'-bisphosphate  (cytoplasm)
   Genes: acpT [b3475] or acpS [b2563]

2. 4-amino-4-deoxychorismate synthase (ADCS), EC 2.6.1.85
   Chorismate + L-Glutamine => 4-amino-4-deoxychorismate + L-Glutamate  (cytoplasm)
   Genes: pabA [b3360] and pabB [b1812]

3. 4-aminobenzoate synthase (ADCL), EC 4.1.3.38
   4-amino-4-deoxychorismate => 4-Aminobenzoate + H+ + Pyruvate  (cytoplasm)
   Genes: pabC [b1096]

4. Dihydropteroate synthase (DHPS2), EC 2.5.1.15
   6-hydroxymethyl-dihydropterin pyrophosphate + 4-Aminobenzoate => Dihydropteroate + Diphosphate  (cytoplasm)
   Genes: folP [b3177]

5. Dihydrofolate synthase (DHFS), EC 6.3.2.12, 6.3.2.17
   ATP + Dihydropteroate + L-Glutamate => ADP + 7,8-Dihydrofolate + H+ + Phosphate  (cytoplasm)
   Genes: folC [b2315]

6. Dihydrofolate reductase (DHFR), EC 1.5.1.3
   7,8-Dihydrofolate + H+ + NADPH <=> NADP+ + 5,6,7,8-Tetrahydrofolate  (cytoplasm)
   Genes: folM [b1606] or folA [b0048]

7. 1-deoxy-D-xylulose 5-phosphate synthase (DXPS), EC 2.2.1.7
   Glyceraldehyde 3-phosphate + H+ + Pyruvate => CO2 + 1-deoxy-D-xylulose 5-phosphate  (cytoplasm)
   Genes: dxs [b0420]

8. 1-deoxy-D-xylulose reductoisomerase (DXPRIi), EC 1.1.1.267
   1-deoxy-D-xylulose 5-phosphate + H+ + NADPH => 2-C-methyl-D-erythritol 4-phosphate + NADP+  (cytoplasm)
   Genes: dxr [b0173]

9. 2-C-methyl-D-erythritol 4-phosphate cytidylyltransferase (MEPCT), EC 2.7.7.60
   2-C-methyl-D-erythritol 4-phosphate + CTP + H+ => 4-(cytidine 5'-diphospho)-2-C-methyl-D-erythritol + Diphosphate  (cytoplasm)
   Genes: ispD [b2747]

10. 4-(cytidine 5'-diphospho)-2-C-methyl-D-erythritol kinase (CDPMEK), EC 2.7.1.148
   4-(cytidine 5'-diphospho)-2-C-methyl-D-erythritol + ATP => ADP + 2-phospho-4-(cytidine 5'-diphospho)-2-C-methyl-D-erythritol + H+  (cytoplasm)
   Genes: ispE [b1208]

11. 2-C-methyl-D-erythritol 2,4-cyclodiphosphate synthase (MECDPS), EC 4.6.1.12
   2-phospho-4-(cytidine 5'-diphospho)-2-C-methyl-D-erythritol => 2-C-methyl-D-erythritol 2,4-cyclodiphosphate + CMP  (cytoplasm)
   Genes: ispF [b2746]

12. 2C-methyl-D-erythritol 2,4 cyclodiphosphate dehydratase (MECDPDH5)
   2-C-methyl-D-erythritol 2,4-cyclodiphosphate + 2 Flavodoxin reduced + H+ => 2 Flavodoxin semi oxidized + 1-hydroxy-2-methyl-2-(E)-butenyl 4-diphosphate + H2O  (cytoplasm)
   Genes: (fldB [b2895] and ispG [b2515]) or (fldA [b0684] and ispG [b2515])

13. 1-hydroxy-2-methyl-2-(E)-butenyl 4-diphosphate reductase (dmpp) (DMPPS), EC 1.17.1.2
   H+ + 1-hydroxy-2-methyl-2-(E)-butenyl 4-diphosphate + NADH => Dimethylallyl diphosphate + H2O + NAD+  (cytoplasm)
   Genes: ispH [b0029]

14. Dimethylallyltranstransferase (DMATT), EC 2.5.1.1
   Dimethylallyl diphosphate + Isopentenyl diphosphate => Geranyl diphosphate + Diphosphate  (cytoplasm)
   Genes: ispA [b0421]

15. Geranyltranstransferase (GRTT), EC 2.5.1.10
   Geranyl diphosphate + Isopentenyl diphosphate => Farnesyl diphosphate + Diphosphate  (cytoplasm)
   Genes: ispA [b0421]

16. Heme O synthase (HEMEOS), EC 2.5.1.-
   Farnesyl diphosphate + H2O + Protoheme => Heme O + Diphosphate  (cytoplasm)
   Genes: cyoE [b0428]

17. Octaprenyl pyrophosphate synthase (OCTDPS), EC 2.5.1.90
   Farnesyl diphosphate + 5 Isopentenyl diphosphate => All-trans-Octaprenyl diphosphate + 5 Diphosphate  (cytoplasm)
   Genes: ispB [b3187]

18. 1,4-dihydroxy-2-naphthoate octaprenyltransferase (DHNAOT4), EC 2.5.1.74
   1,4-Dihydroxy-2-naphthoate + All-trans-Octaprenyl diphosphate + H+ => 2-Demethylmenaquinol 8 + CO2 + Diphosphate  (cytoplasm)
   Genes: menA [b3930]

19. S-adenosylmethione:2-demthylmenaquinole methyltransferase (menaquinone 8) (AMMQLT8), EC 2.1.1.163
   2-Demethylmenaquinol 8 + S-Adenosyl-L-methionine => S-Adenosyl-L-homocysteine + H+ + Menaquinol 8  (cytoplasm)
   Genes: ubiE [b3833]

20. Hydroxybenzoate octaprenyltransferase (HBZOPT), EC 2.5.1.39
   4-Hydroxybenzoate + All-trans-Octaprenyl diphosphate => 3-Octaprenyl-4-hydroxybenzoate + Diphosphate  (cytoplasm)
   Genes: ubiA [b4040]

21. Octaprenyl-hydroxybenzoate decarboxylase (OPHBDC), EC 4.1.1.98
   3-Octaprenyl-4-hydroxybenzoate + H+ => 2-Octaprenylphenol + CO2  (cytoplasm)
   Genes: ubiD [b3843] and ubiX [b2311]

22. 2-Octaprenylphenol hydroxylase (OPHHX)
   2-Octaprenylphenol + 0.5 O2 => 2-Octaprenyl-6-hydroxyphenol  (cytoplasm)
   Genes: ubiB [b3835]

23. 2-octaprenyl-6-hydroxyphenol methylase (OHPHM), EC 2.1.1.222
   2-Octaprenyl-6-hydroxyphenol + S-Adenosyl-L-methionine => S-Adenosyl-L-homocysteine + 2-Octaprenyl-6-methoxyphenol + H+  (cytoplasm)
   Genes: ubiG [b2232]

24. 2-octaprenyl-6-methoxyphenol hydroxylase (OMPHHX)
   2-Octaprenyl-6-methoxyphenol + 0.5 O2 => 2-Octaprenyl-6-methoxy-1,4-benzoquinol  (cytoplasm)
   Genes: ubiH [b2907]

25. 2-Octaprenyl-6-methoxy-benzoquinol methylase (OMBZLM), EC 2.1.1.201
   2-Octaprenyl-6-methoxy-1,4-benzoquinol + S-Adenosyl-L-methionine => S-Adenosyl-L-homocysteine + 2-Octaprenyl-3-methyl-6-methoxy- 1,4-benzoquinol + H+  (cytoplasm)
   Genes: ubiE [b3833]

26. 2-Octaprenyl-3-methyl-6-methoxy-1,4-benzoquinol hydroxylase (OMMBLHX)
   2-Octaprenyl-3-methyl-6-methoxy- 1,4-benzoquinol + 0.5 O2 => 2-Octaprenyl-3-methyl-5-hydroxy-6-methoxy-1,4-benzoquinol  (cytoplasm)
   Genes: ubiF [b0662]

27. 3-Dimethylubiquinonol 3-methyltransferase (DMQMT), EC 2.1.1.64
   2-Octaprenyl-3-methyl-5-hydroxy-6-methoxy-1,4-benzoquinol + S-Adenosyl-L-methionine => S-Adenosyl-L-homocysteine + H+ + Ubiquinol-8  (cytoplasm)
   Genes: ubiG [b2232]

28. 2-Octaprenyl-3-methyl-6-methoxy-1,4-benzoquinol hydroxylase (anaerobic) (OMMBLHX3)
   2-Octaprenyl-3-methyl-6-methoxy- 1,4-benzoquinol + 2 ATP + 3 H2O + NAD+ => 2 ADP + 2-Octaprenyl-3-methyl-5-hydroxy-6-methoxy-1,4-benzoquinol + 3 H+ + NADH + 2 Phosphate  (cytoplasm)

29. 2-octaprenyl-6-methoxyphenol hydroxylase (anaerobic) (OMPHHX3)
   2-Octaprenyl-6-methoxyphenol + 2 ATP + 3 H2O + NAD+ => 2 ADP + 2-Octaprenyl-6-methoxy-1,4-benzoquinol + 3 H+ + NADH + 2 Phosphate  (cytoplasm)

30. 2-Octaprenylphenol hydroxylase (anaerobic) (OPHHX3)
   2-Octaprenylphenol + 2 ATP + 3 H2O + NAD+ => 2 ADP + 2-Octaprenyl-6-hydroxyphenol + 3 H+ + NADH + 2 Phosphate  (cytoplasm)

31. Undecaprenyl diphosphate synthase (UDCPDPS), EC 2.5.1, 2.5.1.31, 2.5.1.
   Farnesyl diphosphate + 8 Isopentenyl diphosphate => 8 Diphosphate + Undecaprenyl diphosphate  (cytoplasm)
   Genes: ispU [b0174]

32. Isopentenyl-diphosphate D-isomerase (IPDDI), EC 5.3.3.2
   Isopentenyl diphosphate <=> Dimethylallyl diphosphate  (cytoplasm)
   Genes: idi [b2889]

33. 1-hydroxy-2-methyl-2-(E)-butenyl 4-diphosphate reductase (ipdp) (IPDPS), EC 1.17.1.2
   H+ + 1-hydroxy-2-methyl-2-(E)-butenyl 4-diphosphate + NADH => H2O + NAD+ + Isopentenyl diphosphate  (cytoplasm)
   Genes: ispH [b0029]

34. Pyridoxine 5'-phosphate synthase (PDX5PS)
   1-deoxy-D-xylulose 5-phosphate + NAD+ + O-Phospho-4-hydroxy-L-threonine => CO2 + H+ + 2 H2O + Pyridoxine 5'-phosphate + NADH + Phosphate  (cytoplasm)
   Genes: pdxA [b0052] and pdxJ [b2564]

35. Pyridoxine 5'-phosphate oxidase (anaerboic (PDX5PO2)
   Pyridoxine 5'-phosphate + NAD+ => H+ + NADH + Pyridoxal 5'-phosphate  (cytoplasm)

36. D-alanine transaminase (ALATA_D2)
   D-Alanine + Pyridoxal 5'-phosphate => Pyridoxamine 5'-phosphate + Pyruvate  (cytoplasm)
   Genes: glyA [b2551] or ltaE [b0870]

37. Hypothetical enyme (HYPOE), EC 3.1.3.74
   H2O + Pyridoxamine 5'-phosphate => Phosphate + Pyridoxamine  (cytoplasm)

38. Pyridoxamine kinase (PYDAMK), EC 2.7.1.35
   ATP + Pyridoxamine => ADP + H+ + Pyridoxamine 5'-phosphate  (cytoplasm)
   Genes: pdxK [b2418]

39. Pyridoxamine 5'-phosphate oxidase (PYAM5PO), EC 1.4.3.5
   H2O + O2 + Pyridoxamine 5'-phosphate => Hydrogen peroxide + Ammonium + Pyridoxal 5'-phosphate  (cytoplasm)
   Genes: pdxH [b1638]

40. Alanine transaminase (ALATA_L2)
   L-Alanine + Pyridoxal 5'-phosphate => Pyridoxamine 5'-phosphate + Pyruvate  (cytoplasm)
   Genes: ltaE [b0870] or glyA [b2551]

41. Pyridoxal 5-phosphate phosphatase (PYDXPP), EC 3.1.3.74
   H2O + Pyridoxal 5'-phosphate => Phosphate + Pyridoxal  (cytoplasm)
   Genes: cof [b0446] or yigL [b3826] or ybhA [b0766]

42. Pyridoxal kinase (PYDXK), EC 2.7.1.35
   ATP + Pyridoxal => ADP + H+ + Pyridoxal 5'-phosphate  (cytoplasm)
   Genes: pdxY [b1636] or pdxK [b2418]

43. Pyridoxine 5'-phosphate oxidase (PDX5POi), EC 1.4.3.5
   Pyridoxine 5'-phosphate + O2 => Hydrogen peroxide + Pyridoxal 5'-phosphate  (cytoplasm)
   Genes: pdxH [b1638]

44. Pyridoxine 5-phosphate phosphatase (PDXPP), EC 3.1.3.74
   H2O + Pyridoxine 5'-phosphate => Phosphate + Pyridoxine  (cytoplasm)
   Genes: ybhA [b0766]

45. Pyridoxine kinase (PYDXNK), EC 2.7.1.35
   ATP + Pyridoxine => ADP + H+ + Pyridoxine 5'-phosphate  (cytoplasm)
   Genes: pdxK [b2418]

46. Thiazole phosphate synthesis (THZPSN3)
   ATP + Dehydroglycine + 1-deoxy-D-xylulose 5-phosphate + H+ + NADPH + IscS with bound sulfur => 4-Methyl-5-(2-phosphoethyl)-thiazole + AMP + CO2 + 2 H2O + NADP+ + IscS sulfur acceptor protein + Diphosphate  (cytoplasm)
   Genes: iscS [b2530] and thiF [b3992] and thiH [b3990] and thiI [b0423] and thiS [b4407]

47. Thiamine-phosphate diphosphorylase (TMPPP), EC 2.5.1.3
   2-Methyl-4-amino-5-hydroxymethylpyrimidine diphosphate + 4-Methyl-5-(2-phosphoethyl)-thiazole + H+ => Diphosphate + Thiamin monophosphate  (cytoplasm)
   Genes: thiE [b3993]

48. Thiamine-phosphate kinase (TMPK), EC 2.7.4.16
   ATP + Thiamin monophosphate => ADP + Thiamine diphosphate  (cytoplasm)
   Genes: thiL [b0417]

49. Thiamin pyrophosphatase (TDP), EC 3.6.1, 3.6.1.-, 3.6.1.15
   H2O + Thiamine diphosphate => H+ + Phosphate + Thiamin monophosphate  (cytoplasm)
   Genes: nudJ [b1134]

50. ThDP adenylyl transferase (ThDPAT), EC 2.7.7
   ADP + H+ + Thiamine diphosphate => Adenosine thiamine triphosphate + Phosphate  (cytoplasm)

51. ISC Cysteine desulfuration (ICYSDS)
   L-Cysteine + IscS sulfur acceptor protein => L-Alanine + IscS with bound sulfur  (cytoplasm)
   Genes: iscS [b2530]

52. 8-amino-7-oxononanoate synthase (AOXSr2), EC 2.3.1.47
   L-Alanine + Pimeloyl-[acyl-carrier protein] => 8-Amino-7-oxononanoate + Acyl carrier protein + CO2  (cytoplasm)
   Genes: bioF [b0776]

53. Adenosylmethionine-8-amino-7-oxononanoate transaminase (AMAOTr), EC 2.6.1.62
   8-Amino-7-oxononanoate + S-Adenosyl-L-methionine <=> S-Adenosyl-4-methylthio-2-oxobutanoate + 7,8-Diaminononanoate  (cytoplasm)
   Genes: bioA [b0774]

54. Dethiobiotin synthase (DBTS), EC 6.3.3.3
   ATP + 7,8-Diaminononanoate + CO2 => ADP + Dethiobiotin + 3 H+ + Phosphate  (cytoplasm)
   Genes: bioD [b0778]

55. Biotin synthase (BTS5)
   [2Fe-2S] iron-sulfur cluster + S-Adenosyl-L-methionine + Dethiobiotin => [2Fe-1S] desulfurated iron-sulfur cluster + 5'-Deoxyadenosine + Biotin + H+ + L-Methionine  (cytoplasm)
   Genes: bioB [b0775]

56. ISC [2Fe-2S] regeneration (I2FE2SR)
   [2Fe-1S] desulfurated iron-sulfur cluster + IscS with bound sulfur + IscU scaffold protein => 4 H+ + IscS sulfur acceptor protein + IscU with bound [2Fe-2S] cluster  (cytoplasm)
   Genes: iscS [b2530] and iscU [b2529]

57. ISC [2Fe-2S] Synthesis II (I2FE2SS2)
   FADH2 + 2 Fe2+ + 2 IscS with bound sulfur + IscU with bound [2Fe-2S] cluster => FAD + 6 H+ + 2 IscS sulfur acceptor protein + IscU with two bound [2Fe-2S] clusters  (cytoplasm)
   Genes: cyaY [b3807] and iscS [b2530] and iscU [b2529]

58. ISC [4Fe-4S] Reduction (I4FE4SR)
   FADH2 + 2 H+ + IscU with two bound [2Fe-2S] clusters => FAD + IscU with bound [4Fe-4S] cluster  (cytoplasm)
   Genes: iscU [b2529]

59. ISC [4Fe-4S] Transfer (I4FE4ST)
   4 H+ + IscU with bound [4Fe-4S] cluster => [4Fe-4S] iron-sulfur cluster + IscU scaffold protein  (cytoplasm)
   Genes: iscA [b2528] and iscU [b2529]

60. Iron-sulfur cluster damage (peroxide, spontaneous) (FESD1s)
   2 [4Fe-4S] iron-sulfur cluster + 2 H+ + Hydrogen peroxide => 2 [3Fe-4S] damaged iron-sulfur cluster + 2 Iron (Fe3+) + 2 H2O  (cytoplasm)
   Genes: none (spontaneous)

61. Iron-sulfur cluster repair (FESR)
   [3Fe-4S] damaged iron-sulfur cluster + Fe2+ => [4Fe-4S] iron-sulfur cluster  (cytoplasm)
   Genes: ytfE [b4209]

62. Iron-sulfur cluster damage (nitrous oxide, spontaneous) (FESD2s)
   2 [4Fe-4S] iron-sulfur cluster + 2 H+ + 2 Nitric oxide => 2 [3Fe-4S] damaged iron-sulfur cluster + 2 Iron (Fe3+) + H2O + Nitrous oxide  (cytoplasm)
   Genes: none (spontaneous)

63. Fe(III) reduction (FE3Ri)
   FADH2 + 2 Iron (Fe3+) => FAD + 2 Fe2+ + 2 H+  (cytoplasm)
   Genes: fre [b3844]

64. Ferrochelatase (FCLT), EC 4.99.1.1
   Fe2+ + Protoporphyrin => 2 H+ + Protoheme  (cytoplasm)
   Genes: hemH [b0475]

65. ISC [2Fe-2S] Synthesis (I2FE2SS)
   FADH2 + 2 Fe2+ + 2 IscS with bound sulfur + IscU scaffold protein => FAD + 6 H+ + 2 IscS sulfur acceptor protein + IscU with bound [2Fe-2S] cluster  (cytoplasm)
   Genes: cyaY [b3807] and iscS [b2530] and iscU [b2529]

66. ISC [2Fe-2S] Transfer (I2FE2ST)
   4 H+ + IscU with bound [2Fe-2S] cluster => [2Fe-2S] iron-sulfur cluster + IscU scaffold protein  (cytoplasm)
   Genes: iscA [b2528] and iscU [b2529]

67. SUF [2Fe-2S] Synthesis (S2FE2SS)
   FADH2 + 2 Fe2+ + ATP + H2O + SufBCD scaffold complex + 2 SufSE with bound sulfur => ADP + FAD + 7 H+ + Phosphate + SufBCD with bound [2Fe-2S] cluster + 2 SufSE sulfur acceptor complex  (cytoplasm)
   Genes: cyaY [b3807] and sufB [b1683] and sufC [b1682] and sufD [b1681] and sufE [b1679] and sufS [b1680]

68. SUF [2Fe-2S] Synthesis II (S2FE2SS2)
   FADH2 + 2 Fe2+ + ATP + H2O + SufBCD with bound [2Fe-2S] cluster + 2 SufSE with bound sulfur => ADP + FAD + 7 H+ + Phosphate + SufBCD with two bound [2Fe-2S] clusters + 2 SufSE sulfur acceptor complex  (cytoplasm)
   Genes: cyaY [b3807] and sufB [b1683] and sufC [b1682] and sufD [b1681] and sufE [b1679] and sufS [b1680]

69. SUF [4Fe-4S] Reduction (S4FE4SR)
   FADH2 + 2 H+ + SufBCD with two bound [2Fe-2S] clusters => FAD + SufBCD with bound [4Fe-4S] cluster  (cytoplasm)
   Genes: sufB [b1683] and sufC [b1682] and sufD [b1681]

70. SUF [4Fe-4S] Transfer (S4FE4ST)
   4 H+ + SufBCD with bound [4Fe-4S] cluster => [4Fe-4S] iron-sulfur cluster + SufBCD scaffold complex  (cytoplasm)
   Genes: sufA [b1684] and sufB [b1683] and sufC [b1682] and sufD [b1681]

71. Lipoate synthase (LIPOS)
   [4Fe-4S] iron-sulfur cluster + 2 S-Adenosyl-L-methionine + Octanoate (protein bound) + H+ + NAD+ => [2Fe-2S] iron-sulfur cluster + 2 Fe2+ + 2 5'-Deoxyadenosine + Lipoate (protein bound) + 2 L-Methionine + NADH  (cytoplasm)
   Genes: lipA [b0628]

72. 5'-deoxyadenosine nuclosidase (5DOAN)
   5'-Deoxyadenosine + H2O => 5'-deoxyribose + Adenine  (cytoplasm)
   Genes: mtn [b0159]

73. Sirohydrochlorin ferrochelatase (SHCHF), EC 4.99.1.4
   Fe2+ + Sirohydrochlorin => 3 H+ + Siroheme  (cytoplasm)
   Genes: cysG [b3368]

74. SUF [2Fe-2S] regeneration (S2FE2SR)
   [2Fe-1S] desulfurated iron-sulfur cluster + ATP + H2O + SufBCD scaffold complex + SufSE with bound sulfur => ADP + 5 H+ + Phosphate + SufBCD with bound [2Fe-2S] cluster + SufSE sulfur acceptor complex  (cytoplasm)
   Genes: sufB [b1683] and sufC [b1682] and sufD [b1681] and sufE [b1679] and sufS [b1680]

75. SUF [2Fe-2S] Transfer (S2FE2ST)
   4 H+ + SufBCD with bound [2Fe-2S] cluster => [2Fe-2S] iron-sulfur cluster + SufBCD scaffold complex  (cytoplasm)
   Genes: sufA [b1684] and sufB [b1683] and sufC [b1682] and sufD [b1681]

76. SUF Cysteine desulfuration (SCYSDS)
   L-Cysteine + SufSE sulfur acceptor complex => L-Alanine + SufSE with bound sulfur  (cytoplasm)
   Genes: sufE [b1679] and sufS [b1680]

77. MoaD sulfuration (nadh, assumed) (MOADSUx)
   MoaD Protein with bound AMP + NADH + IscS with bound sulfur => AMP + MoaD Protein with thiocarboxylate + NAD+ + IscS sulfur acceptor protein  (cytoplasm)
   Genes: iscS [b2530] and moaD [b0784]

78. Molybdopterin synthase (MPTS)
   Copper + Cyclic pyranopterin monophosphate + 2 MoaD Protein with thiocarboxylate => 5 H+ + 2 MoaD Protein with carboxylate + Molybdopterin  (cytoplasm)
   Genes: moaD [b0784] and moaE [b0785]

79. Molybdopterin synthase sulfurylase (MPTSS)
   ATP + H+ + MoaD Protein with carboxylate => MoaD Protein with bound AMP + Diphosphate  (cytoplasm)
   Genes: moeB [b0826]

80. Molybdopterin adenylyltransferase (MPTAT), EC 2.7.7.75
   ATP + H+ + Molybdopterin => Adenylated molybdopterin + Diphosphate  (cytoplasm)
   Genes: mog [b0009]

81. Bis-molybdenum cofactor synthase (BMOCOS)
   Molybdenum cofactor + Adenylated molybdopterin => AMP + Copper + Bis-molybdenum cofactor  (cytoplasm)
   Genes: moeA [b0827]

82. Bis-molybdopterin guanine dinucleotide synthase (single GDP) (BMOGDS1)
   Bis-molybdenum cofactor + GTP + H+ => Bis-molybdopterin mono-guanine dinucleotide + Diphosphate  (cytoplasm)
   Genes: mobA [b3857] or (mobA [b3857] and mobB [b3856])

83. Bis-molybdopterin guanine dinucleotide synthase (BMOGDS2)
   Bis-molybdopterin mono-guanine dinucleotide + GTP + H+ => Bis-molybdopterin guanine dinucleotide + Diphosphate  (cytoplasm)
   Genes: mobA [b3857] or (mobA [b3857] and mobB [b3856])

84. Tungsten bispterin cofactor synthase (BWCOS)
   Adenylated molybdopterin + Tungsten binding cofactor => AMP + Copper + Tungsten bispterin cofactor  (cytoplasm)
   Genes: moeA [b0827]

85. Tungsten bispterin guanine dinucleotide synthase (single GDP) (BWCOGDS1)
   Tungsten bispterin cofactor + GTP + H+ => Tungsten bispterin cofactor mono-guanine dinucleotide + Diphosphate  (cytoplasm)
   Genes: mobA [b3857] or (mobA [b3857] and mobB [b3856])

86. Tungsten bispterin guanine dinucleotide synthase (BWCOGDS2)
   Tungsten bispterin cofactor mono-guanine dinucleotide + GTP + H+ => Tungsten bispterin cofactor guanine dinucleotide + Diphosphate  (cytoplasm)
   Genes: mobA [b3857] or (mobA [b3857] and mobB [b3856])

87. Molybdenum cofactor synthase (MOCOS)
   2 H+ + Molybdate + Adenylated molybdopterin => AMP + Copper + H2O + Molybdenum cofactor  (cytoplasm)
   Genes: moeA [b0827]

88. Molybdopterin cytidine dinucleotide synthase (MOCDS)
   CTP + H+ + Molybdenum cofactor => Molybdopterin cytosine dinucleotide + Diphosphate  (cytoplasm)
   Genes: mocA [b2877]

89. Molybdopterin guanine dinucleotide synthase (MOGDS)
   GTP + H+ + Molybdenum cofactor => Molybdopterin guanine dinucleotide + Diphosphate  (cytoplasm)
   Genes: mobA [b3857] or (mobA [b3857] and mobB [b3856])

90. Tungsten pterin cofactor synthase (WCOS)
   2 H+ + Adenylated molybdopterin + Tungstate => AMP + Copper + H2O + Tungsten binding cofactor  (cytoplasm)
   Genes: moeA [b0827]

91. Gamma-glutamylcysteine synthetase (GLUCYS), EC 6.3.2.2
   L-Cysteine + ATP + L-Glutamate => ADP + Gamma-L-Glutamyl-L-cysteine + H+ + Phosphate  (cytoplasm)
   Genes: gshA [b2688]

92. Glutathione synthetase (GTHS), EC 6.3.2.3
   ATP + Gamma-L-Glutamyl-L-cysteine + Glycine => ADP + Reduced glutathione + H+ + Phosphate  (cytoplasm)
   Genes: gshB [b2947]

93. Formaldehyde glutathione ligase (spontaneous) (FALGTHLs), EC 4.4.1.22
   Formaldehyde + Reduced glutathione <=> Hydroxymethylglutathione  (cytoplasm)
   Genes: none (spontaneous)

94. Formaldehyde dehydrogenase (FALDH2), EC 1.1.1, 1.1.1.284
   Hydroxymethylglutathione + NAD+ <=> S-Formylglutathione + H+ + NADH  (cytoplasm)
   Genes: frmA [b0356]

95. S-Formylglutathione hydralase (SFGTHi), EC 3.1.2.12
   S-Formylglutathione + H2O => Formate + Reduced glutathione + H+  (cytoplasm)
   Genes: yeiG [b2154] or frmB [b0355]

96. Glutathione oxidoreductase (GTHOr), EC 1.8.1.7
   Oxidized glutathione + H+ + NADPH <=> 2 Reduced glutathione + NADP+  (cytoplasm)
   Genes: gor [b3500]

97. Glutamyl-tRNA synthetase (GLUTRS), EC 6.1.1, 6.1.1.17, 6.1.1.24
   ATP + L-Glutamate + TRNA (Glu) => AMP + L-Glutamyl-tRNA(Glu) + Diphosphate  (cytoplasm)
   Genes: gltX [b2400]

98. Glutamyl-tRNA reductase (GLUTRR), EC 1.2.1.70
   L-Glutamyl-tRNA(Glu) + H+ + NADPH => L-Glutamate 1-semialdehyde + NADP+ + TRNA (Glu)  (cytoplasm)
   Genes: hemA [b1210]

99. Glutamate-1-semialdehyde aminotransferase (G1SAT), EC 5.4.3.8
   L-Glutamate 1-semialdehyde <=> 5-Amino-4-oxopentanoate  (cytoplasm)
   Genes: hemL [b0154]

100. Porphobilinogen synthase (PPBNGS), EC 4.2.1.24
   2 5-Amino-4-oxopentanoate => H+ + 2 H2O + Porphobilinogen  (cytoplasm)
   Genes: hemB [b0369]

101. Hydroxymethylbilane synthase (HMBS), EC 2.5.1.61, 4.3.1.8
   H2O + 4 Porphobilinogen => Hydroxymethylbilane + 4 Ammonium  (cytoplasm)
   Genes: hemC [b3805]

102. Uroporphyrinogen-III synthase (UPP3S), EC 4.2.1.75
   Hydroxymethylbilane => H2O + Uroporphyrinogen III  (cytoplasm)
   Genes: hemD [b3804]

103. Uroporphyrinogen methyltransferase (UPP3MT), EC 2.1.1.107
   2 S-Adenosyl-L-methionine + Uroporphyrinogen III => 2 S-Adenosyl-L-homocysteine + Dihydrosirohydrochlorin + H+  (cytoplasm)
   Genes: hemX [b3803] or cysG [b3368]

104. Sirohydrochlorin dehydrogenase (NAD) (SHCHD2), EC 1.3.1.76
   Dihydrosirohydrochlorin + NAD+ => H+ + NADH + Sirohydrochlorin  (cytoplasm)
   Genes: cysG [b3368]